AGORA2 Acinetobacter baumannii ANC 4097: Aminosugar metabolism
Organism: Acinetobacter baumannii ANC 4097
8 reactions and 11 genes.

reaction | equation | compartment | EC | gene rule | PMID
Glutamine-Fructose-6-Phosphate Transaminase | D-Fructose 6-phosphate + L-glutamine → D-Glucosamine 6-phosphate + L-glutamate | cytosol | 2.6.1.16 | 1217638.3.3771.peg | -
UDP-N-Acetylglucosamine Diphosphorylase | N-Acetyl-D-glucosamine 1-phosphate + H+ + UTP → Diphosphate + UDP-N-acetyl-alpha-D-glucosamine(2-) | cytosol | 2.7.7.23 | 1217638.3.3770_5_4.peg | -
UDP-N-acetylglucosamine 2-epimerase | UDP-N-acetyl-alpha-D-glucosamine(2-) ⇌ UDP-N-acetyl-D-mannosamine | cytosol | 5.1.3.14 | F912_RS19800 or F912_RS06170 or F912_RS22055 | -
UDP-N-acetyl-D-mannosamine oxidoreductase | H2O + 2 NAD+ + UDP-N-acetyl-D-mannosamine → 3 H+ + 2 NADH + UDP-N-acetyl-D-mannosaminouronate | cytosol | 1.1.1.336 | F912_RS06175 | -
UDP-N-acetyl-D-glucosamine 2-epimerase (Hydrolysis) | H2O + UDP-N-acetyl-alpha-D-glucosamine(2-) ⇌ N-acetyl-D-mannosamine + H+ + UDP | cytosol | 3.2.1.183, 5.1.3.14, 5.1.3.7 | F912_RS19800 or F912_RS06170 or F912_RS22055 | -
UDP-N-Acetylglucosamine 4-Epimerase | UDP-N-acetyl-alpha-D-glucosamine(2-) ⇌ UDP-N-acetyl-D-galactosamine(2-) | cytosol | 5.1.3.7 | F912_RS06235 or F912_RS16670 or F912_RS06200 | -
UDP-N-acetylglucosamine acyltransferase | (R)-3-Hydroxytetradecanoyl-[acyl-carrier protein] + UDP-N-acetyl-alpha-D-glucosamine(2-) ⇌ acyl carrier protein + UDP-3-O-(3-hydroxytetradecanoyl)-N-acetylglucosamine | cytosol | 2.3.1.129 | F912_RS16550 | -
UDP-N-acetylglucosamine 1-carboxyvinyltransferase (EC 2.5.1.7) | Phosphoenolpyruvate + UDP-N-acetyl-alpha-D-glucosamine(2-) ⇌ phosphate + UDP-N-acetyl-3-O-(1-carboxyvinyl)-D-glucosamine | cytosol | 2.5.1.7 | F912_RS08995 | -